One subsystem of UTI89 (AuReMe/MeneVal), a genome-scale metabolic model of an organism or community that the file does not name: 4 reactions and 10 genes.

1. putative D-galactarate dehydratase
   galactarate → 5-dehydro-4-deoxy-D-glucarate + H2O  (cytosol)
   Genes: (UTI89_C3529) or (UTI89_C3559)

2. hypothetical protein
   5-dehydro-4-deoxy-D-glucarate ⇌ pyruvate + tartronate semialdehyde  (cytosol)
   Genes: (UTI89_C3557) or (UTI89_C2527)

3. 2-hydroxy-3-oxopropionate reductase
   NAD(P)H + tartronate semialdehyde + H+ → D-glycerate + NAD(P)+  (cytosol)
   Genes: (UTI89_C0538 and UTI89_C5030) or (UTI89_C3556) or (UTI89_C0538)

4. glycerate kinase 2
   D-glycerate + ATP → H+ + 2-phospho-D-glycerate + ADP  (cytosol)
   Genes: (UTI89_C0542) or (UTI89_C3555) or (UTI89_C5029)

Genes: UTI89_C3529, UTI89_C3559, UTI89_C0542, UTI89_C3555, UTI89_C5029, UTI89_C3557, UTI89_C2527, UTI89_C0538, UTI89_C5030, UTI89_C3556

Subsystem: D-galactarate degradation I